C_reinhardtii_iCre1355_auto (ankueken/network_reduction_by_balanced_complexes): Propanoate metabolism
Organism: an organism or community that the file does not name
25 reactions.
The model file names no subsystems; reactions are grouped by the subsystem or pathway that their identifiers have in BiGG, VMH, KEGG or MetaCyc, so a group may be only a fragment of its pathway.

1. 1-aminocyclopropane-1-carboxylate aminohydrolase (isomerizing), chloroplast, EC 3.5.99.7
   1-Aminocyclopropane-1-carboxylate + H2O → 2-Oxobutanoate + Ammonium  (chloroplast)

2. Propanoyl-CoA:formate C-propanoyltransferase, chloroplast, EC 2.3.1, 2.3.1.54
   2-Oxobutanoate + CoA → Formate + Propanoyl-CoA  (chloroplast)

3. 1-aminocyclopropane-1-carboxylate aminohydrolase (isomerizing), chloroplast, EC 3.5.99.7
   2-Oxobutanoate + Ammonium → 1-Aminocyclopropane-1-carboxylate + H2O  (chloroplast)

4. 1-aminocyclopropane-1-carboxylate aminohydrolase (isomerizing), mitochondria, EC 3.5.99.7
   1-Aminocyclopropane-1-carboxylate + H2O → 2-Oxobutanoate + Ammonium  (mitochondrion)

5. Propanoyl-CoA:formate C-propanoyltransferase, mitochondria, EC 2.3.1, 2.3.1.54
   2-Oxobutanoate + CoA → Formate + Propanoyl-CoA  (mitochondrion)

6. Propionyladenylate:CoA propionyltransferase
   AMP C10H12N5O7P + H+ + Propanoyl-CoA → CoA + Propionyladenylate  (mitochondrion)

7. Propionyladenylate:CoA propionyltransferase
   CoA + Propionyladenylate → AMP C10H12N5O7P + H+ + Propanoyl-CoA  (mitochondrion)

8. ATP:propanoate adenyltransferase
   Propionyladenylate + Diphosphate → ATP C10H12N5O13P3 + Propionate (n-C3:0)  (mitochondrion)

9. ATP:propanoate adenyltransferase
   ATP C10H12N5O13P3 + Propionate (n-C3:0) → Propionyladenylate + Diphosphate  (mitochondrion)

10. ATP:propanoate phosphotransferase, mitochondria, EC 2.7.2.15
   ATP C10H12N5O13P3 + Propionate (n-C3:0) → ADP C10H12N5O10P2 + Propanoyl phosphate  (mitochondrion)

11. Propanoyl-CoA:phosphate propanoyltransferase, mitochondria, EC 2.3.1.222, 2.3.1.8
   CoA + Propanoyl phosphate → Phosphate + Propanoyl-CoA  (mitochondrion)

12. ATP:propanoate phosphotransferase, mitochondria, EC 2.7.2.15
   ADP C10H12N5O10P2 + Propanoyl phosphate → ATP C10H12N5O13P3 + Propionate (n-C3:0)  (mitochondrion)

13. Propanoate:CoA ligase (AMP-forming), mitochondria, EC 6.2.1.17
   ATP C10H12N5O13P3 + CoA + Propionate (n-C3:0) → AMP C10H12N5O7P + H+ + Propanoyl-CoA + Diphosphate  (mitochondrion)

14. 1-aminocyclopropane-1-carboxylate aminohydrolase (isomerizing), mitochondria, EC 3.5.99.7
   2-Oxobutanoate + Ammonium → 1-Aminocyclopropane-1-carboxylate + H2O  (mitochondrion)

15. ATP:propanoate phosphotransferase, chloroplast, EC 2.7.2.15
   ATP C10H12N5O13P3 + Propionate (n-C3:0) → ADP C10H12N5O10P2 + Propanoyl phosphate  (chloroplast)

16. Propanoyl-CoA:phosphate propanoyltransferase, chloroplast, EC 2.3.1.222, 2.3.1.8
   CoA + Propanoyl phosphate → Phosphate + Propanoyl-CoA  (chloroplast)

17. ATP:propanoate phosphotransferase, chloroplast, EC 2.7.2.15
   ADP C10H12N5O10P2 + Propanoyl phosphate → ATP C10H12N5O13P3 + Propionate (n-C3:0)  (chloroplast)

18. Propanoate:CoA ligase (AMP-forming), chloroplast, EC 6.2.1.17
   ATP C10H12N5O13P3 + CoA + Propionate (n-C3:0) → AMP C10H12N5O7P + H+ + Propanoyl-CoA + Diphosphate  (chloroplast)

19. 3-hydroxypropionyl-CoA:NADP+ oxidoreductase, EC 1.1.1.-
   3-oxopropionyl-CoA + H+ + NADPH → 3-Hydroxypropionyl-CoA + NADP+  (cytosol)

20. 3-Hydroxypropionyl-CoA hydro-lyase, EC 4.2.1.116, 4.2.1.17
   3-Hydroxypropionyl-CoA → H2O + Propenoyl-CoA  (cytosol)

21. 3-Hydroxypropionyl-CoA hydro-lyase, EC 4.2.1.116, 4.2.1.17
   H2O + Propenoyl-CoA → 3-Hydroxypropionyl-CoA  (cytosol)

22. 3-hydroxypropionyl-CoA:NADP+ oxidoreductase, EC 1.1.1.-
   3-Hydroxypropionyl-CoA + NADP+ → 3-oxopropionyl-CoA + H+ + NADPH  (cytosol)

23. 3-oxopropionyl-CoA:NAD+ oxidoreductase
   3-oxopropionyl-CoA + H2O + NADP+ → H+ + Malonyl CoA C24H33N7O19P3S + NADPH  (cytosol)

24. 3-oxopropionyl-CoA:NAD+ oxidoreductase
   H+ + Malonyl CoA C24H33N7O19P3S + NADPH → 3-oxopropionyl-CoA + H2O + NADP+  (cytosol)

25. Malonyl-CoA decarboxylase, EC 4.1.1.9
   Malonyl CoA C24H33N7O19P3S → Acetyl-CoA + CO2  (cytosol)